NAD metabolism in Escherichia coli KTE223
Subsystem of AGORA2 Escherichia coli KTE223, a genome-scale metabolic model of Escherichia coli KTE223, version 2.01. It holds 20 reactions and 31 genes.

1. L-aspartate oxidase (ASPO1), EC 1.4.3.16
   L-aspartate + H2O + O2 -> Hydrogen peroxide + Ammonium + Oxaloacetate  (cytosol)
   Genes: WP_001094473.1 or A17K_RS07670
   MetaNetX MNXR81763

2. L-aspartate oxidase (ASPO5), EC 1.4.3.16
   L-aspartate + Fumarate -> H+ + Iminoaspartate + Succinate  (cytosol)

3. quinolinate synthase (QULNS), EC 4.1.99.-
   Dihydroxyacetone phosphate + Iminoaspartate -> 2 H2O + phosphate + quinolinate(2-)  (cytosol)
   Genes: 1181769.3.1277.peg
   MetaNetX MNXR84092

4. Nicotinate-Nucleotide Diphosphorylase (Carboxylating) (NNDPR), EC 2.4.2.19
   2 H+ + 5-Phospho-alpha-D-ribose 1-diphosphate + quinolinate(2-) -> CO2 + Nicotinate D-ribonucleotide + Diphosphate  (cytosol)
   Genes: 1181769.3.636.peg
   Rhea 12736; KEGG R03348; MetaNetX MNXR101980

5. Nicotinate-Nucleotide Adenylyltransferase (NNATr), EC 2.7.7.1, 2.7.7.18
   ATP + H+ + Nicotinate D-ribonucleotide -> Deamino-NAD+ + Diphosphate  (cytosol)
   Genes: 1181769.3.1187_4.peg
   Rhea 22863; KEGG R03005; MetaNetX MNXR101978

6. NAD synthase (nh3) (NADS1), EC 6.3.1.5, 6.3.5.1
   ATP + Deamino-NAD+ + Ammonium -> AMP + H+ + NAD+ + Diphosphate  (cytosol)
   Genes: 1181769.3.2390.peg
   Rhea 21191; KEGG R00189; MetaNetX MNXR101897

7. NAD Synthase (Glutamine-Hydrolysing) (NADS2), EC 6.3.5.1
   ATP + Deamino-NAD+ + L-glutamine + H2O -> AMP + L-glutamate + H+ + NAD+ + Diphosphate  (cytosol)
   Genes: WP_000970080.1
   Rhea 24387; KEGG R00257; MetaNetX MNXR97678

8. Nicotinate-nucleotide dimethylbenzimidazole phosphoribosyltransferase (NNDMBRT), EC 2.4.2.21
   5,6-Dimethylbenzimidazole + Nicotinate D-ribonucleotide -> N1-(5-Phospho-alpha-D-ribosyl)-5,6-dimethylbenzimidazole + H+ + Nicotinate  (cytosol)
   Genes: A17K_RS10520 or WP_001166163.1
   MetaNetX MNXR3837

9. NAPRTase (NAPRT), EC 2.4.2.11
   H+ + Nicotinate + 5-Phospho-alpha-D-ribose 1-diphosphate -> Nicotinate D-ribonucleotide + Diphosphate  (cytosol)
   Genes: A17K_RS16350 or WP_001304764.1
   MetaNetX MNXR101910

10. Nicotinate D-Ribonucleotide Phosphohydrolase (NT5C), EC 3.1.3.-, 3.1.3.5
   H2O + Nicotinate D-ribonucleotide -> Nicotinate D-ribonucleoside + phosphate  (cytosol)
   Genes: A17K_RS00200 or A17K_RS18265 or A17K_RS00215 or A17K_RS00210
   Rhea 30938; KEGG R03346; MetaNetX MNXR102027

11. nucleotide phosphatase (NP1_r), EC 2.4.2.1
   H+ + Nicotinate + alpha-D-Ribose 1-phosphate <-> Nicotinate D-ribonucleoside + phosphate  (cytosol)
   Genes: A17K_RS20795 or (WP_000283878.1 or WP_000224879.1)
   MetaNetX MNXR3856

12. L-aspartate oxidase (ASPO6), EC 1.4.3.16
   L-aspartate + O2 -> Hydrogen peroxide + H+ + Iminoaspartate  (cytosol)
   Genes: 1181769.3.3307.peg
   MetaNetX MNXR81767

13. NAD Kinase (NADK), EC 2.7.1.23
   ATP + NAD+ -> ADP + H+ + NADP+  (cytosol)
   Genes: A17K_RS07490
   Rhea 18632; KEGG R00104; MetaNetX MNXR101882

14. NAD kinase (dTTP) (NADK2), EC 2.7.1.23
   dTTP + NAD+ -> dTDP + H+ + NADP+  (cytosol)
   Genes: A17K_RS07490
   MetaNetX MNXR94325

15. NADP phosphatase (NADPPPS), EC 3.1.3.-, 3.1.3.1, 3.1.3.2
   H2O + NADP+ -> NAD+ + phosphate  (cytosol)
   Genes: WP_001298457.1

16. nicotinamide-nucleotide adenylyltransferase (NMNAT), EC 2.7.7.1, 2.7.7.18
   ATP + H+ + NMN -> NAD+ + Diphosphate  (cytosol)
   Genes: (A17K_RS20765 or A17K_RS22640) or A17K_RS17675
   Rhea 21363; KEGG R00137; MetaNetX MNXR95841

17. NMN phosphatase (NMNPH), EC 3.1.3.2
   ADP + H+ + NMN -> ATP + N-Ribosylnicotinamide  (cytosol)
   Genes: (A17K_RS22640 or A17K_RS20765) or A17K_RS20600
   MetaNetX MNXR4644

18. Purine-Nucleoside Phosphorylase (PNP), EC 2.4.2.-, 2.4.2.1
   phosphate + N-Ribosylnicotinamide <-> H+ + Nicotinamide + alpha-D-Ribose 1-phosphate  (cytosol)
   Genes: A17K_RS20795 or (WP_000224879.1 or WP_000283878.1)
   KEGG R02294; MetaNetX MNXR103048

19. nicotinamidase (NNAM), EC 3.5.1.19
   H2O + Nicotinamide -> Nicotinate + Ammonium  (cytosol)
   Genes: A17K_RS11850
   MetaNetX MNXR83458

20. NAD(P) transhydrogenase (B-specific) (THD1), EC 1.6.1.1
   NAD+ + NADPH <-> NADH + NADP+  (cytosol)
   Genes: (WP_001120806.1 or A17K_RS00085) or A17K_RS12680 or (WP_000014036.1 or A17K_RS12685)
   MetaNetX MNXR3771